TCA cycle VIII (helicobacter) in Streptococcus salivarius
Subsystem of Generated by homology with MetaCyc database (JunGeng/Microbiota-D3), a genome-scale metabolic model of Streptococcus salivarius. It holds 3 reactions and 2 genes.

- acetyl-CoA + oxaloacetate + H2O => citrate + coenzyme A + H+ in the system. citrate synthase (EC 2.3.3.16, 2.3.3.1), encoded by WP_022496835.1. Rhea 16846; KEGG R00351.
- citrate <=> cis-aconitate + H2O in the system. citrate hydro-lyase;citrate dehydratase;citrate hydro-lyase (cis-aconitate-forming);aconitase;aconitate hydratase;Cytoplasmic aconitate hydratase, encoded by WP_038675738.1. Rhea 10231; KEGG R01325.
- cis-aconitate + H2O <=> D-threo-isocitrate in the system. D-threo-isocitrate hydro-lyase (cis-aconitate-forming);aconitate hydratase;aconitase, encoded by WP_038675738.1. Rhea 22147; KEGG R01900.